Latilactobacillus_sakei_ELA214391_testmultiplegenomes (TheMEMOLab/SalmonMicrobialGenomeAtlas_SMGA): Nucleotide interconversion
Organism: Latilactobacillus sakei
55 reactions and 37 genes.

reaction | equation | compartment | EC | gene rule | PMID
Adenylate Kinase | AMP + ATP <-> 2 ADP | cytosol | 2.7.4.3 | Latilactobacillus_sakei_ELA214391__testmultiplegenomes.RAST.CDS.1859 | -
adenylate kinase (Inorganic triphosphate) | AMP + triphosphate(5-) <-> ADP + Diphosphate | cytosol | 2.7.4.3 | Latilactobacillus_sakei_ELA214391__testmultiplegenomes.RAST.CDS.1859 | -
Adenylate Cyclase | ATP -> 3,5-cyclic AMP(1-) + Diphosphate | cytosol | 4.6.1.1 | Latilactobacillus_sakei_ELA214391__testmultiplegenomes.RAST.CDS.1555 | -
ADPribose Diphosphatase | ADPribose + H2O -> AMP + 2 H+ + alpha-D-Ribose 5-phosphate | cytosol | 3.6.1.13 | Latilactobacillus_sakei_ELA214391__testmultiplegenomes.RAST.CDS.1709 or Latilactobacillus_sakei_ELA214391__testmultiplegenomes.RAST.CDS.841 | -
3, 5-Bisphosphate Nucleotidase | H2O + adenosine 3,5-bismonophosphate(4-) -> AMP + phosphate | cytosol | 3.1.3.7, 3.1.3.97 | - | -
CTP Synthase (NH3) | ATP + Ammonium + UTP -> ADP + CTP + 2 H+ + phosphate | cytosol | 6.3.4.2 | Latilactobacillus_sakei_ELA214391__testmultiplegenomes.RAST.CDS.1746 | -
ribonucleoside-triphosphate reductase (CTP) | CTP + Reduced thioredoxin -> dCTP + H2O + Oxidized thioredoxin | cytosol | 1.17.4.2 | Latilactobacillus_sakei_ELA214391__testmultiplegenomes.RAST.CDS.1569 | -
Cytidine hydrolase | Cytidine + H2O -> cytosine + D-ribose | cytosol | 3.2.2.3, 3.2.2.8 | Latilactobacillus_sakei_ELA214391__testmultiplegenomes.RAST.CDS.288 | -
ATPcytidine 5-Phosphotransferase | ATP + Cytidine -> ADP + CMP + H+ | cytosol | 2.7.1.213, 2.7.1.48 | Latilactobacillus_sakei_ELA214391__testmultiplegenomes.RAST.CDS.1484 | -
cytidine kinase (GTP) | Cytidine + GTP -> CMP + GDP + H+ | cytosol | 2.7.1.213, 2.7.1.48 | Latilactobacillus_sakei_ELA214391__testmultiplegenomes.RAST.CDS.1484 | -
ITPcytidine 5-phosphotransferase | Cytidine + ITP(3-) -> CMP + H+ + IDP(3-) | cytosol | - | Latilactobacillus_sakei_ELA214391__testmultiplegenomes.RAST.CDS.1484 | -
UTPcytidine 5-phosphotransferase | Cytidine + UTP -> CMP + H+ + UDP | cytosol | - | Latilactobacillus_sakei_ELA214391__testmultiplegenomes.RAST.CDS.1484 | -
Cytidylate Kinase (CMP) | ATP + CMP <-> ADP + CDP | cytosol | 2.7.4.14, 2.7.4.25 | Latilactobacillus_sakei_ELA214391__testmultiplegenomes.RAST.CDS.1073 | -
Ribonucleoside-Diphosphate Reductase (CDP) | CDP + Reduced thioredoxin -> dCDP + H2O + Oxidized thioredoxin | cytosol | 1.17.4.1 | Latilactobacillus_sakei_ELA214391__testmultiplegenomes.RAST.CDS.1000 and Latilactobacillus_sakei_ELA214391__testmultiplegenomes.RAST.CDS.999 and Latilactobacillus_sakei_ELA214391__testmultiplegenomes.RAST.CDS.34 | -
Cytidylate Kinase (dCMP) | ATP + dCMP <-> ADP + dCDP | cytosol | 2.7.4.13, 2.7.4.14, 2.7.4.25 | Latilactobacillus_sakei_ELA214391__testmultiplegenomes.RAST.CDS.1073 | -
Deoxyadenosine Deaminase | 2-deoxyadenosine + H2O + H+ -> Deoxyinosine + Ammonium | cytosol | 3.5.4.4 | Latilactobacillus_sakei_ELA214391__testmultiplegenomes.RAST.CDS.102 | -
Deoxyadenosine Kinase | ATP + 2-deoxyadenosine -> ADP + dAMP(2-) + H+ | cytosol | 2.7.1.145, 2.7.1.74, 2.7.1.76 | Latilactobacillus_sakei_ELA214391__testmultiplegenomes.RAST.CDS.1925 and Latilactobacillus_sakei_ELA214391__testmultiplegenomes.RAST.CDS.1925 | -
ATP:AMP Phosphotransferase Ec:2.7.4.11 | ATP + dAMP(2-) <-> ADP + dADP | cytosol | - | Latilactobacillus_sakei_ELA214391__testmultiplegenomes.RAST.CDS.1859 | -
guanylate kinase (GMPdATP) | dATP + GMP <-> dADP + GDP | cytosol | 2.7.4.8 | Latilactobacillus_sakei_ELA214391__testmultiplegenomes.RAST.CDS.752 or Latilactobacillus_sakei_ELA214391__testmultiplegenomes.RAST.CDS.125 | -
Deoxyuridine Kinase (ATP:Deoxyuridine) | ATP + Deoxyuridine -> ADP + dUMP + H+ | cytosol | 2.7.1.145, 2.7.1.21 | Latilactobacillus_sakei_ELA214391__testmultiplegenomes.RAST.CDS.1193 | -
Thymidylate Synthase | dUMP + 5,10-Methylenetetrahydrofolate -> 7,8-Dihydrofolate + dTMP | cytosol | 2.1.1.45 | Latilactobacillus_sakei_ELA214391__testmultiplegenomes.RAST.CDS.1059 | -
DTMP Kinase | ATP + dTMP -> ADP + dTDP | cytosol | 2.7.4.12, 2.7.4.13, 2.7.4.9 | Latilactobacillus_sakei_ELA214391__testmultiplegenomes.RAST.CDS.369 | -
Nucleoside-Diphosphate Kinase (ATP:dTDP) | ATP + dTDP <-> ADP + dTTP | cytosol | 2.7.4.6 | - | -
ATP:dUMP Phosphotransferase | ATP + dUMP <-> ADP + dUDP | cytosol | - | Latilactobacillus_sakei_ELA214391__testmultiplegenomes.RAST.CDS.369 | -
Deoxyuridine Phosphorylase | Deoxyuridine + phosphate <-> 2-Deoxy-D-ribose 1-phosphate + uracil | cytosol | 2.4.2.1, 2.4.2.2, 2.4.2.3 | Latilactobacillus_sakei_ELA214391__testmultiplegenomes.RAST.CDS.864 or Latilactobacillus_sakei_ELA214391__testmultiplegenomes.RAST.CDS.868 | -
Guanosine ribohydrolase | Guanosine + H2O -> Guanine + D-ribose | cytosol | 3.2.2.1, 3.2.2.8 | Latilactobacillus_sakei_ELA214391__testmultiplegenomes.RAST.CDS.559 | -
Inosine hydrolase | H2O + Inosine -> Hypoxanthine + D-ribose | cytosol | 3.2.2.1, 3.2.2.2, 3.2.2.8 | Latilactobacillus_sakei_ELA214391__testmultiplegenomes.RAST.CDS.288 or Latilactobacillus_sakei_ELA214391__testmultiplegenomes.RAST.CDS.559 | -
nucleoside-triphosphatase (GTP) | GTP + H2O -> GDP + H+ + phosphate | cytosol | 3.6.1.15, 3.6.1.5, 3.6.5.1 | Latilactobacillus_sakei_ELA214391__testmultiplegenomes.RAST.CDS.760 | -
Nucleoside Triphosphate Pyrophosphorylase (dITP) | dITP(4-) + H2O -> 2-deoxyinosine 5-phosphate(2-) + H+ + Diphosphate | cytosol | 3.6.1.-, 3.6.1.66 | Latilactobacillus_sakei_ELA214391__testmultiplegenomes.RAST.CDS.439 | -
5-Nucleotidase (DIMP) | 2-deoxyinosine 5-phosphate(2-) + H2O -> Deoxyinosine + phosphate | cytosol | - | Latilactobacillus_sakei_ELA214391__testmultiplegenomes.RAST.CDS.547 | -
Nucleoside Triphosphate Pyrophosphorylase (XTP) | H2O + XTP -> H+ + Diphosphate + Xanthosine 5-phosphate | cytosol | 3.6.1.-, 3.6.1.66 | Latilactobacillus_sakei_ELA214391__testmultiplegenomes.RAST.CDS.439 | -
GMP Synthase | ATP + L-glutamine + H2O + Xanthosine 5-phosphate -> AMP + L-glutamate + GMP + 2 H+ + Diphosphate | cytosol | 6.3.5.2 | Latilactobacillus_sakei_ELA214391__testmultiplegenomes.RAST.CDS.155 or Latilactobacillus_sakei_ELA214391__testmultiplegenomes.RAST.CDS.155 | -
Guanylate Kinase (GMP:ATP) | ATP + GMP <-> ADP + GDP | cytosol | 2.7.4.8 | Latilactobacillus_sakei_ELA214391__testmultiplegenomes.RAST.CDS.125 or Latilactobacillus_sakei_ELA214391__testmultiplegenomes.RAST.CDS.752 | -
GMP Reductase | GMP + 2 H+ + NADPH -> IMP + NADP+ + Ammonium | cytosol | 1.7.1.7 | Latilactobacillus_sakei_ELA214391__testmultiplegenomes.RAST.CDS.503 | -
Adenylosuccinate Synthase | L-aspartate + GTP + IMP -> N6-(1,2-Dicarboxyethyl)-AMP + GDP + 2 H+ + phosphate | cytosol | 6.3.4.4 | Latilactobacillus_sakei_ELA214391__testmultiplegenomes.RAST.CDS.74 | -
IMP Dehydrogenase | H2O + IMP + NAD+ -> H+ + NADH + Xanthosine 5-phosphate | cytosol | 1.1.1.205 | Latilactobacillus_sakei_ELA214391__testmultiplegenomes.RAST.CDS.441 or Latilactobacillus_sakei_ELA214391__testmultiplegenomes.RAST.CDS.308 | -
Nucleoside Triphosphate Pyrophosphorylase (ITP) | H2O + ITP(3-) -> H+ + IMP + Diphosphate | cytosol | 3.6.1.-, 3.6.1.8, 3.6.1.9 | Latilactobacillus_sakei_ELA214391__testmultiplegenomes.RAST.CDS.439 | -
guanosine-3,5-bis(diphosphate) 3-diphosphatase | H2O + Guanosine 3,5-bis(diphosphate) -> GDP + Diphosphate | cytosol | 3.1.7.2 | Latilactobacillus_sakei_ELA214391__testmultiplegenomes.RAST.CDS.805 | -
Purine-Nucleoside Phosphorylase (Adenosine) | Adenosine + phosphate <-> Adenine + alpha-D-Ribose 1-phosphate | cytosol | 2.4.2.1 | Latilactobacillus_sakei_ELA214391__testmultiplegenomes.RAST.CDS.864 | -
adenine deaminase | Adenine + H2O + H+ -> Hypoxanthine + Ammonium | cytosol | 3.5.4.2 | Latilactobacillus_sakei_ELA214391__testmultiplegenomes.RAST.CDS.1782 or Latilactobacillus_sakei_ELA214391__testmultiplegenomes.RAST.CDS.1783 or Latilactobacillus_sakei_ELA214391__testmultiplegenomes.RAST.CDS.104 | -
Purine-Nucleoside Phosphorylase (Xanthosine) | phosphate + xanthosine <-> alpha-D-Ribose 1-phosphate + Xanthine | cytosol | 2.4.2.-, 2.4.2.1 | Latilactobacillus_sakei_ELA214391__testmultiplegenomes.RAST.CDS.864 | -
ATP:pseudouridine 5-phosphotransferase | ATP + Pseudouridine <-> ADP + H+ + Pseudouridine 5-phosphate | cytosol | - | Latilactobacillus_sakei_ELA214391__testmultiplegenomes.RAST.CDS.289 | -
Ribonucleoside-Diphosphate Reductase (ADP) | ADP + Reduced thioredoxin -> dADP + H2O + Oxidized thioredoxin | cytosol | 1.17.4.1 | Latilactobacillus_sakei_ELA214391__testmultiplegenomes.RAST.CDS.999 and Latilactobacillus_sakei_ELA214391__testmultiplegenomes.RAST.CDS.1000 and Latilactobacillus_sakei_ELA214391__testmultiplegenomes.RAST.CDS.34 | -
Ribonucleoside-Diphosphate Reductase (GDP) | GDP + Reduced thioredoxin -> dGDP + H2O + Oxidized thioredoxin | cytosol | 1.17.4.1 | (Latilactobacillus_sakei_ELA214391__testmultiplegenomes.RAST.CDS.999 and Latilactobacillus_sakei_ELA214391__testmultiplegenomes.RAST.CDS.1000 and Latilactobacillus_sakei_ELA214391__testmultiplegenomes.RAST.CDS.34) or Latilactobacillus_sakei_ELA214391__testmultiplegenomes.RAST.CDS.424 | -
Deoxyguanylate Kinase (dGMP:ATP) | ATP + dGMP <-> ADP + dGDP | cytosol | 2.7.4.12, 2.7.4.13, 2.7.4.8 | Latilactobacillus_sakei_ELA214391__testmultiplegenomes.RAST.CDS.752 or Latilactobacillus_sakei_ELA214391__testmultiplegenomes.RAST.CDS.125 | -
Ribonucleoside-Diphosphate Reductase (UDP) | Reduced thioredoxin + UDP -> dUDP + H2O + Oxidized thioredoxin | cytosol | 1.17.4.1 | Latilactobacillus_sakei_ELA214391__testmultiplegenomes.RAST.CDS.1000 and Latilactobacillus_sakei_ELA214391__testmultiplegenomes.RAST.CDS.999 and Latilactobacillus_sakei_ELA214391__testmultiplegenomes.RAST.CDS.34 | -
ribonucleoside-triphosphate reductase (ATP) | ATP + Reduced thioredoxin -> dATP + H2O + Oxidized thioredoxin | cytosol | 1.17.4.2 | Latilactobacillus_sakei_ELA214391__testmultiplegenomes.RAST.CDS.1569 | -
ribonucleoside-triphosphate reductase (GTP) | GTP + Reduced thioredoxin -> dGTP + H2O + Oxidized thioredoxin | cytosol | 1.17.4.2 | Latilactobacillus_sakei_ELA214391__testmultiplegenomes.RAST.CDS.1569 | -
ribonucleoside-triphosphate reductase (UTP) | Reduced thioredoxin + UTP -> dUTP + H2O + Oxidized thioredoxin | cytosol | 1.17.4.2 | Latilactobacillus_sakei_ELA214391__testmultiplegenomes.RAST.CDS.1569 | -
Thymidine Kinase (ATP:Thymidine) | ATP + Thymidine -> ADP + dTMP + H+ | cytosol | 2.7.1.145, 2.7.1.21 | Latilactobacillus_sakei_ELA214391__testmultiplegenomes.RAST.CDS.1193 | -
UMP Kinase | ATP + UMP <-> ADP + UDP | cytosol | 2.7.4.14, 2.7.4.22, 2.7.4.4 | Latilactobacillus_sakei_ELA214391__testmultiplegenomes.RAST.CDS.1321 | -
Uridine hydrolase | H2O + Uridine -> D-ribose + uracil | cytosol | 3.2.2.3 | Latilactobacillus_sakei_ELA214391__testmultiplegenomes.RAST.CDS.288 | -
Xanthosine hydrolase | H2O + xanthosine -> D-ribose + Xanthine | cytosol | 3.2.2.1 | Latilactobacillus_sakei_ELA214391__testmultiplegenomes.RAST.CDS.559 | -
5-Nucleotidase (dGMP) | dGMP + H2O -> Deoxyguanosine + phosphate | cytosol | 3.1.3.5, 3.1.3.89 | Latilactobacillus_sakei_ELA214391__testmultiplegenomes.RAST.CDS.547 | -
ATP:Deoxyguanosine 5-Phosphotransferase | ATP + Deoxyguanosine -> ADP + dGMP + H+ | cytosol | - | Latilactobacillus_sakei_ELA214391__testmultiplegenomes.RAST.CDS.1925 and Latilactobacillus_sakei_ELA214391__testmultiplegenomes.RAST.CDS.1925 | -